# Microbial metabolism in diverse environments - Burkholderia cenocepacia J2315 (part 3 of 3)
KEGG pathway bcj01120
Organism: Burkholderia cenocepacia J2315 (Prokaryotes > Bacteria > Betaproteobacteria > Burkholderia)
Derived from the reference map by orthology, which does not show that the pathway is active here.

Further reactions:
  Pyridoxine <=> Pyridoxal. Pyridoxine + Oxygen <=> Pyridoxal + Hydrogen peroxide (R01711, EC 1.4.3.5). Catalysed by pyridoxamine 5'-phosphate oxidase: pdxH, BCAM0526.
  L-Homoserine <=> O-Phospho-L-homoserine. ATP + L-Homoserine <=> ADP + O-Phospho-L-homoserine (R01771, EC 2.7.1.39). Catalysed by homoserine kinase type II: BCAM0899.
  O-Phospho-L-homoserine <=> L-Threonine. O-Phospho-L-homoserine + H2O <=> L-Threonine + Orthophosphate (R01466, EC 4.2.3.1). Catalysed by threonine synthase: thrC (BCAL1925).
  L-Threonine <=> Glycine. L-Threonine <=> Glycine + Acetaldehyde (R00751, EC 4.1.2.48). Catalysed by threonine aldolase: ltaE (BCAM2671).
  L-Homoserine <=> L-Aspartate 4-semialdehyde. L-Homoserine + NAD+ <=> L-Aspartate 4-semialdehyde + NADH + H+ (R01773, EC 1.1.1.3). Catalysed by homoserine dehydrogenase: hom (BCAL1926).
  L-Homoserine <=> L-Aspartate 4-semialdehyde. L-Homoserine + NADP+ <=> L-Aspartate 4-semialdehyde + NADPH + H+ (R01775, EC 1.1.1.3). Catalysed by homoserine dehydrogenase: hom.
  L-Homoserine <=> O-Succinyl-L-homoserine. Succinyl-CoA + L-Homoserine <=> CoA + O-Succinyl-L-homoserine (R01777, EC 2.3.1.46). Catalysed by homoserine O-acetyltransferase/O-succinyltransferase: metX (BCAL0493).
  Androstenedione <=> Androsta-1,4-diene-3,17-dione. Androstenedione + Acceptor <=> Androsta-1,4-diene-3,17-dione + Reduced acceptor (R09884, EC 1.3.99.4). Catalysed by 3-oxosteroid 1-dehydrogenase: BCAM1646.
  Androsta-1,4-diene-3,17-dione <=> 9alpha-Hydroxyandrosta-1,4-diene-3,17-dione. Androsta-1,4-diene-3,17-dione + 2 Reduced ferredoxin + 2 H+ + Oxygen <=> 9alpha-Hydroxyandrosta-1,4-diene-3,17-dione + 2 Oxidized ferredoxin + H2O (R09860, EC 1.14.15.30). Catalysed by 3-ketosteroid 9alpha-monooxygenase subunit A: BCAM1620; 3-ketosteroid 9alpha-monooxygenase subunit B: BCAM1644.
  3-Hydroxy-9,10-secoandrosta-1,3,5(10)-triene-9,17-dione <=> 3,4-Dihydroxy-9,10-secoandrosta-1,3,5(10)-triene-9,17-dione. 3-Hydroxy-9,10-secoandrosta-1,3,5(10)-triene-9,17-dione + Reduced FMN + Oxygen <=> 3,4-Dihydroxy-9,10-secoandrosta-1,3,5(10)-triene-9,17-dione + FMN + H2O (R09819, EC 1.14.14.12). Catalysed by 3-hydroxy-9,10-secoandrosta-1,3,5(10)-triene-9,17-dione monooxygenase: BCAM1647.
  3,4-Dihydroxy-9,10-secoandrosta-1,3,5(10)-triene-9,17-dione <=> 3-Hydroxy-5,9,17-trioxo-4,5:9,10-disecoandrosta-1(10),2-dien-4-oate. 3,4-Dihydroxy-9,10-secoandrosta-1,3,5(10)-triene-9,17-dione + Oxygen <=> 3-Hydroxy-5,9,17-trioxo-4,5:9,10-disecoandrosta-1(10),2-dien-4-oate (R04597, EC 1.13.11.25). Catalysed by 3,4-dihydroxy-9,10-secoandrosta-1,3,5(10)-triene-9,17-dione 4,5-dioxygenase: BCAM1637.
  Links 3-Hydroxy-5,9,17-trioxo-4,5:9,10-disecoandrosta-1(10),2-dien-4-oate and 3-[(3aS,4S,7aS)-7a-Methyl-1,5-dioxo-octahydro-1H-inden-4-yl]propanoate. 3-Hydroxy-5,9,17-trioxo-4,5:9,10-disecoandrosta-1(10),2-dien-4-oate + H2O <=> 3-[(3aS,4S,7aS)-7a-Methyl-1,5-dioxo-octahydro-1H-inden-4-yl]propanoate + (2Z,4Z)-2-Hydroxyhexa-2,4-dienoate (R09883, EC 3.7.1.17). Catalysed by 4,5:9,10-diseco-3-hydroxy-5,9,17-trioxoandrosta-1(10),2-diene-4-oate hydrolase: BCAM1609.
  3-[(3aS,4S,7aS)-7a-Methyl-1,5-dioxo-octahydro-1H-inden-4-yl]propanoate <=> 3-[(3aS,4S,7aS)-7a-Methyl-1,5-dioxo-octahydro-1H-inden-4-yl]propanoyl-CoA. ATP + 3-[(3aS,4S,7aS)-7a-Methyl-1,5-dioxo-octahydro-1H-inden-4-yl]propanoate + CoA <=> AMP + Diphosphate + 3-[(3aS,4S,7aS)-7a-Methyl-1,5-dioxo-octahydro-1H-inden-4-yl]propanoyl-CoA (R10769, EC 6.2.1.41). Catalysed by HIP---CoA ligase: BCAM1643.
  3-[(3aS,4S,7aS)-7a-Methyl-1,5-dioxo-octahydro-1H-inden-4-yl]propanoyl-CoA <=> 3-[(3aS,4S,5R,7aS)-5-Hydroxy-7a-methyl-1-oxooctahydro-1H-inden-4-yl]propanoyl-CoA (R13475, EC 1.1.-.-). Catalysed by hydroxylacyl dehydrogenase: BCAM1625.
  Pectate <=> Digalacturonate. Pectate + H2O <=> Digalacturonate + Pectate (R02360, EC 3.2.1.15). Catalysed by polygalacturonase: BCAS0196.
  2,4-Diketo-3-deoxy-L-fuconate <=> (S)-Lactate. 2,4-Diketo-3-deoxy-L-fuconate + H2O <=> (S)-Lactate + Pyruvate (R10691, EC 3.7.1.26). Catalysed by 2,4-didehydro-3-deoxy-L-rhamnonate hydrolase: BCAM2285, BCAM2707.
  epsilon-Caprolactone <=> 6-Hydroxyhexanoic acid. epsilon-Caprolactone + H2O <=> 6-Hydroxyhexanoic acid (R03751, EC 3.1.1.17). Catalysed by gluconolactonase: BCAM2586.
  4-Hydroxyphenylacetate <=> 3,4-Dihydroxyphenylacetate. 4-Hydroxyphenylacetate + Oxygen + NADH + H+ <=> 3,4-Dihydroxyphenylacetate + NAD+ + H2O (R02698, EC 1.14.14.9). Catalysed by 4-hydroxyphenylacetate 3-monooxygenase: BCAM0734; flavin reductase (NADH): BCAM0638, hpaC (BCAM2115).
  N-Succinyl-LL-2,6-diaminoheptanedioate <=> LL-2,6-Diaminoheptanedioate. N-Succinyl-LL-2,6-diaminoheptanedioate + H2O <=> Succinate + LL-2,6-Diaminoheptanedioate (R02734, EC 3.5.1.18). Catalysed by succinyl-diaminopimelate desuccinylase: dapE (BCAL2103).
  LL-2,6-Diaminoheptanedioate <=> meso-2,6-Diaminoheptanedioate (R02735, EC 5.1.1.7). Catalysed by diaminopimelate epimerase: dapF (BCAL0507), BCAM2747.
  meso-2,6-Diaminoheptanedioate <=> L-Lysine. meso-2,6-Diaminoheptanedioate <=> L-Lysine + CO2 (R00451, EC 4.1.1.20). Catalysed by diaminopimelate decarboxylase: lysA (BCAM2076), BCAS0211.
  4-Hydroxy-3-methoxy-benzaldehyde <=> Vanillate. 4-Hydroxy-3-methoxy-benzaldehyde + NAD+ + H2O <=> Vanillate + NADH + H+ (R05699, EC 1.2.1.67). Catalysed by vanillin dehydrogenase: BCAM2792.
  Vanillate <=> 3,4-Dihydroxybenzoate. Vanillate + Oxygen + NADH + H+ <=> 3,4-Dihydroxybenzoate + NAD+ + H2O + Formaldehyde (R05274, EC 1.14.13.82). Catalysed by vanillate monooxygenase: vanA (BCAM2436); vanillate monooxygenase ferredoxin subunit: vanB (BCAM2437).
  L-Fuculose 1-phosphate <=> (S)-Lactaldehyde + Glycerone phosphate. L-Fuculose 1-phosphate <=> Glycerone phosphate + (S)-Lactaldehyde (R02262, EC 4.1.2.17). Catalysed by L-fuculose-phosphate aldolase: BCAM2772.
  2-Carboxy-2,5-dihydro-5-oxofuran-2-acetate <=> 3-Carboxy-cis,cis-muconate (R03307, EC 5.5.1.2). Catalysed by 3-carboxy-cis,cis-muconate cycloisomerase: pcaB (BCAM0060).
  2-Carboxy-2,5-dihydro-5-oxofuran-2-acetate <=> 2-Oxo-2,3-dihydrofuran-5-acetate. 2-Carboxy-2,5-dihydro-5-oxofuran-2-acetate <=> 2-Oxo-2,3-dihydrofuran-5-acetate + CO2 (R03470, EC 4.1.1.44). Catalysed by 4-carboxymuconolactone decarboxylase: BCAL1915, pcaC (BCAM0062), BCAM0696, BCAM1213, BCAS0171.
  3-Hydroxy-3-(4-methylpent-3-en-1-yl)glutaryl-CoA <=> 7-Methyl-3-oxo-6-octenoyl-CoA. 3-Hydroxy-3-(4-methylpent-3-en-1-yl)glutaryl-CoA <=> 7-Methyl-3-oxo-6-octenoyl-CoA + Acetate (R08090, EC 4.1.3.4). Catalysed by hydroxymethylglutaryl-CoA lyase: BCAL0631, BCAL1750, BCAM2661.
  7-Methyl-3-oxo-6-octenoyl-CoA <=> 5-Methylhex-4-enoyl-CoA + Acetyl-CoA. 7-Methyl-3-oxo-6-octenoyl-CoA + CoA <=> 5-Methylhex-4-enoyl-CoA + Acetyl-CoA (R08091, EC 2.3.1.16). Catalysed by acetyl-CoA acyltransferase: BCAL1977, BCAM1623, BCAM1629, BCAL0886.
  (2E)-5-Methylhexa-2,4-dienoyl-CoA <=> 3-Hydroxy-5-methylhex-4-enoyl-CoA. (2E)-5-Methylhexa-2,4-dienoyl-CoA + H2O <=> 3-Hydroxy-5-methylhex-4-enoyl-CoA (R08093, EC 4.2.1.17). Catalysed by enoyl-CoA hydratase: paaF.
  5-Methyl-3-oxo-4-hexenoyl-CoA <=> 3-Methylcrotonyl-CoA. 5-Methyl-3-oxo-4-hexenoyl-CoA + CoA <=> 3-Methylcrotonyl-CoA + Acetyl-CoA (R08095, EC 2.3.1.16). Catalysed by acetyl-CoA acyltransferase: BCAL1977, BCAM1623, BCAM1629, BCAL0886.
  4-Hydroxyphenylglyoxylate <=> 4-Hydroxybenzaldehyde. 4-Hydroxyphenylglyoxylate <=> 4-Hydroxybenzaldehyde + CO2 (R02672, EC 4.1.1.7). Catalysed by benzoylformate decarboxylase: BCAL2796.
  2-Chloromaleylacetate <=> 2-Maleylacetate. 2-Chloromaleylacetate + NADH <=> 2-Maleylacetate + NAD+ + Cl- (R05355, EC 1.3.1.32). Catalysed by maleylacetate reductase: tftE, macA.
  2-Aminoethylphosphonate <=> Phosphonoacetaldehyde. 2-Aminoethylphosphonate + Pyruvate <=> Phosphonoacetaldehyde + L-Alanine (R04152, EC 2.6.1.37). Catalysed by 2-aminoethylphosphonate-pyruvate transaminase: BCAL0446, BCAM1243, BCAM2499.
  O-Phospho-L-serine <=> 3-Phosphonooxypyruvate. O-Phospho-L-serine + 2-Oxoglutarate <=> 3-Phosphonooxypyruvate + L-Glutamate (R04173, EC 2.6.1.52). Catalysed by phosphoserine aminotransferase: serC (BCAL2955).
  2,3,4,5-Tetrahydrodipicolinate <=> (2S,4S)-4-Hydroxy-2,3,4,5-tetrahydrodipicolinate. 2,3,4,5-Tetrahydrodipicolinate + NAD+ + H2O <=> (2S,4S)-4-Hydroxy-2,3,4,5-tetrahydrodipicolinate + NADH + H+ (R04198, EC 1.17.1.8). Catalysed by 4-hydroxy-tetrahydrodipicolinate reductase: dapB (BCAL3376).
  2,3,4,5-Tetrahydrodipicolinate <=> (2S,4S)-4-Hydroxy-2,3,4,5-tetrahydrodipicolinate. 2,3,4,5-Tetrahydrodipicolinate + NADP+ + H2O <=> (2S,4S)-4-Hydroxy-2,3,4,5-tetrahydrodipicolinate + NADPH + H+ (R04199, EC 1.17.1.8). Catalysed by 4-hydroxy-tetrahydrodipicolinate reductase: dapB.
  3-Chloro-cis,cis-muconate <=> Protoanemonin. 3-Chloro-cis,cis-muconate <=> Protoanemonin + Hydrochloric acid + CO2 (R05390, EC 5.5.1.1). Catalysed by muconate cycloisomerase: catB1, catB2.
  Protoanemonin <=> cis-Acetylacrylate. Protoanemonin + H2O <=> cis-Acetylacrylate (R05510, EC 3.1.1.45). Catalysed by carboxymethylenebutenolidase: BCAM0906.
  2-Bromomaleylacetate <=> 2-Maleylacetate. 2-Bromomaleylacetate + NADH + H+ <=> 2-Maleylacetate + NAD+ + Bromide (R07781, EC 1.3.1.32). Catalysed by maleylacetate reductase: tftE, macA.
  2,3,4,5-Tetrahydrodipicolinate <=> N-Succinyl-2-L-amino-6-oxoheptanedioate. Succinyl-CoA + 2,3,4,5-Tetrahydrodipicolinate + H2O <=> CoA + N-Succinyl-2-L-amino-6-oxoheptanedioate (R04365, EC 2.3.1.117). Catalysed by 2,3,4,5-tetrahydropyridine-2,6-dicarboxylate N-succinyltransferase: dapD (BCAL2101).
  N-Succinyl-LL-2,6-diaminoheptanedioate <=> N-Succinyl-2-L-amino-6-oxoheptanedioate. N-Succinyl-LL-2,6-diaminoheptanedioate + 2-Oxoglutarate <=> N-Succinyl-2-L-amino-6-oxoheptanedioate + L-Glutamate (R04475, EC 2.6.1.17). Catalysed by acetylornithine/N-succinyldiaminopimelate aminotransferase: BCAL2701; N-succinyldiaminopimelate aminotransferase: BCAL2100.
  cis-4-Carboxymethylenebut-2-en-4-olide <=> 2-Maleylacetate. cis-4-Carboxymethylenebut-2-en-4-olide + H2O <=> 2-Maleylacetate (R03893, EC 3.1.1.45). Catalysed by carboxymethylenebutenolidase: BCAM0906.
  Ethanol <=> Acetaldehyde. Ethanol + 2 Ferricytochrome c <=> 2 Ferrocytochrome c + Acetaldehyde + 2 H+ (R05198, EC 1.1.2.8). Catalysed by alcohol dehydrogenase (cytochrome c): BCAM2368.
  2-Chloroethanol <=> Chloroacetaldehyde. 2-Chloroethanol + 2 Ferricytochrome c <=> Chloroacetaldehyde + 2 Ferrocytochrome c + 2 H+ (R05285, EC 1.1.2.8). Catalysed by alcohol dehydrogenase (cytochrome c): BCAM2368.
  Chloroacetaldehyde <=> Chloroacetic acid. Chloroacetaldehyde + NAD+ + H2O <=> Chloroacetic acid + NADH + H+ (R05286, EC 1.2.1.3). Catalysed by aldehyde dehydrogenase (NAD+): BCAL1831, BCAL2623, BCAS0138, BCAS0277, BCAS0396.
  Chloroacetic acid <=> Glycolate. Chloroacetic acid + H2O <=> Glycolate + Hydrochloric acid (R05287, EC 3.8.1.2, 3.8.1.3). Catalysed by 2-haloacid dehalogenase: BCAL2121, BCAM1155, BCAS0386; haloacetate dehalogenase: BCAL0627, BCAL2528, BCAL2541, BCAS0570.
  4-Methylmuconolactone <=> 3-Methyl-cis,cis-hexadienedioate (R05300, EC 5.5.1.1). Catalysed by muconate cycloisomerase: catB1, catB2.
  trans-3-Chloro-2-propene-1-ol <=> trans-3-Chloroallyl aldehyde. trans-3-Chloro-2-propene-1-ol + NAD+ <=> trans-3-Chloroallyl aldehyde + NADH + H+ (R05233, EC 1.1.1.1). Catalysed by S-(hydroxymethyl)glutathione dehydrogenase / alcohol dehydrogenase: flhA; alcohol dehydrogenase, propanol-preferring: BCAM0286, adhA, BCAS0075.
  trans-3-Chloroallyl aldehyde <=> trans-3-Chloroacrylic acid. trans-3-Chloroallyl aldehyde + H2O <=> trans-3-Chloroacrylic acid + 2 H+ (R05237, EC 1.2.1.3). Catalysed by aldehyde dehydrogenase (NAD+): BCAL1831, BCAL2623, BCAS0138, BCAS0277, BCAS0396.
  cis-3-Chloro-2-propene-1-ol <=> cis-3-Chloroallyl aldehyde. cis-3-Chloro-2-propene-1-ol + NAD+ <=> cis-3-Chloroallyl aldehyde + NADH + H+ (R05234, EC 1.1.1.1). Catalysed by S-(hydroxymethyl)glutathione dehydrogenase / alcohol dehydrogenase: flhA; alcohol dehydrogenase, propanol-preferring: BCAM0286, adhA, BCAS0075.
  cis-3-Chloroallyl aldehyde <=> cis-3-Chloroacrylic acid. cis-3-Chloroallyl aldehyde + H2O <=> cis-3-Chloroacrylic acid + 2 H+ (R05238, EC 1.2.1.3). Catalysed by aldehyde dehydrogenase (NAD+): BCAL1831, BCAL2623, BCAS0138, BCAS0277, BCAS0396.
  Phenylacetaldehyde <=> Phenylacetic acid. Phenylacetaldehyde + NAD+ + H2O <=> Phenylacetic acid + NADH + H+ (R02536, EC 1.2.1.39). Catalysed by phenylacetaldehyde dehydrogenase: feaB (BCAM1979), BCAM2298.
  Benzoylacetyl-CoA <=> Benzoyl-CoA. Benzoylacetyl-CoA + CoA <=> Benzoyl-CoA + Acetyl-CoA (R05506, EC 2.3.1.16). Catalysed by acetyl-CoA acyltransferase: BCAL1977, BCAM1623, BCAM1629, BCAL0886.
  3-(3-Hydroxyphenyl)propanoic acid <=> 3-(2,3-Dihydroxyphenyl)propanoate. 3-(3-Hydroxyphenyl)propanoic acid + Oxygen + NADH + H+ <=> 3-(2,3-Dihydroxyphenyl)propanoate + H2O + NAD+ (R06786, EC 1.14.13.127). Catalysed by 3-(3-hydroxy-phenyl)propionate hydroxylase: BCAL1339, BCAL2996, BCAL3187, BCAM0077.
  Phenylpropanoate <=> cis-3-(Carboxy-ethyl)-3,5-cyclo-hexadiene-1,2-diol. Phenylpropanoate + Oxygen + NADH + H+ <=> cis-3-(Carboxy-ethyl)-3,5-cyclo-hexadiene-1,2-diol + NAD+ (R06782, EC 1.14.12.19). Catalysed by 3-phenylpropionate/trans-cinnamate dioxygenase ferredoxin reductase component: BCAL0923, BCAM1842; 3-phenylpropionate/trans-cinnamate dioxygenase ferredoxin component: BCAL0922, BCAM1854.
  4-Chlorocatechol <=> 3-Chloro-cis,cis-muconate. 4-Chlorocatechol + Oxygen <=> 3-Chloro-cis,cis-muconate (R04258, EC 1.13.11.1). Catalysed by catechol 1,2-dioxygenase: catA1, catA2.
  cis-2-Chloro-4-carboxymethylenebut-2-en-1,4-olide <=> 2-Chloromaleylacetate. cis-2-Chloro-4-carboxymethylenebut-2-en-1,4-olide + H2O <=> 2-Chloromaleylacetate (R05511, EC 3.1.1.45). Catalysed by carboxymethylenebutenolidase: BCAM0906.
  trans-4-Carboxymethylenebut-2-en-4-olide <=> 2-Maleylacetate. trans-4-Carboxymethylenebut-2-en-4-olide + H2O <=> 2-Maleylacetate (R06838, EC 3.1.1.45). Catalysed by carboxymethylenebutenolidase: BCAM0906.
  Urea-1-carboxylate <=> CO2. Urea-1-carboxylate + H2O <=> 2 CO2 + 2 Ammonia (R00005, EC 3.5.1.54). Catalysed by allophanate hydrolase: BCAS0273.
  Biuret <=> Urea-1-carboxylate. Biuret + H2O <=> Urea-1-carboxylate + Ammonia (R05563, EC 3.5.1.84). Catalysed by biuret amidohydrolase: BCAL1772.
  D-Mannonate <=> 2-Dehydro-3-deoxy-D-gluconate. D-Mannonate <=> 2-Dehydro-3-deoxy-D-gluconate + H2O (R05606, EC 4.2.1.8). Catalysed by mannonate dehydratase: uxuA (BCAM1672).
  Ferulate <=> Feruloyl-CoA. Ferulate + CoA + ATP <=> Feruloyl-CoA + Products of ATP breakdown (R05744, EC 6.2.1.34). Catalysed by trans-feruloyl-CoA synthase: BCAL0046, fcs (BCAM2791).
  N-Cyclohexylformamide <=> Cyclohexyl isocyanide. N-Cyclohexylformamide <=> Cyclohexyl isocyanide + H2O (R05771, EC 4.2.1.103). Catalysed by cyclohexyl-isocyanide hydratase: BCAL0944.
  2,5-Dichloro-carboxymethylenebut-2-en-4-olide <=> 2,5-Dichloro-4-oxohex-2-enedioate. 2,5-Dichloro-carboxymethylenebut-2-en-4-olide + H2O <=> 2,5-Dichloro-4-oxohex-2-enedioate (R06835, EC 3.1.1.45). Catalysed by carboxymethylenebutenolidase: BCAM0906.
  2,5-Dichloro-4-oxohex-2-enedioate <=> 2-Chloro-3-oxoadipate. 2,5-Dichloro-4-oxohex-2-enedioate + 2 NADH + 2 H+ <=> 2-Chloro-3-oxoadipate + Hydrochloric acid + 2 NAD+ (R06848, EC 1.3.1.32). Catalysed by maleylacetate reductase: tftE, macA.
  4-Hydroxyphenacyl alcohol <=> 4-Hydroxybenzoate. 4-Hydroxyphenacyl alcohol + Oxygen <=> 4-Hydroxybenzoate + Formate (R01305, EC 1.13.11.41). Catalysed by 2,4'-dihydroxyacetophenone dioxygenase: dad (BCAM0037), BCAM1436.
  1-Hydroxymethylnaphthalene <=> 1-Naphthaldehyde. 1-Hydroxymethylnaphthalene + NAD+ <=> 1-Naphthaldehyde + NADH + H+ (R06917, EC 1.1.1.1). Catalysed by S-(hydroxymethyl)glutathione dehydrogenase / alcohol dehydrogenase: flhA; alcohol dehydrogenase, propanol-preferring: BCAM0286, adhA, BCAS0075.
  (2-Naphthyl)methanol <=> 2-Naphthaldehyde. (2-Naphthyl)methanol + NAD+ <=> 2-Naphthaldehyde + NADH + H+ (R06927, EC 1.1.1.1). Catalysed by S-(hydroxymethyl)glutathione dehydrogenase / alcohol dehydrogenase: flhA; alcohol dehydrogenase, propanol-preferring: BCAM0286, adhA, BCAS0075.
  2-Phenylacetamide <=> Phenylacetic acid. 2-Phenylacetamide + H2O <=> Phenylacetic acid + Ammonia (R02540, EC 3.5.1.4). Catalysed by amidase: BCAL0148, BCAM0538, BCAM0641, amiE, BCAM1544, BCAM1828.
  Phenylacetonitrile <=> Phenylacetic acid. Phenylacetonitrile + 2 H2O <=> Phenylacetic acid + Ammonia (R07855, EC 3.5.5.1). Catalysed by nitrilase: BCAL2585, BCAL3323.
  alpha-Oxo-benzeneacetic acid <=> Benzaldehyde. alpha-Oxo-benzeneacetic acid <=> Benzaldehyde + CO2 (R01764, EC 4.1.1.7). Catalysed by benzoylformate decarboxylase: BCAL2796.
  Thiobenzamide <=> Thiobenzamide S-oxide. Thiobenzamide + Oxygen + NADPH + H+ <=> Thiobenzamide S-oxide + NADP+ + H2O (R07836, EC 1.14.13.-). Catalysed by monooxygenase: BCAM0698.
  Thiobenzamide S-oxide <=> Thiobenzamide S,S-dioxide. Thiobenzamide S-oxide + NADPH + H+ + Oxygen <=> Thiobenzamide S,S-dioxide + NADP+ + H2O (R07837, EC 1.14.13.-). Catalysed by monooxygenase: BCAM0698.
  Benzonitrile <=> Benzoate. Benzonitrile + 2 H2O <=> Benzoate + Ammonia (R05591, EC 3.5.5.1). Catalysed by nitrilase: BCAL2585, BCAL3323.
  Benzamide <=> Benzoate. Benzamide + H2O <=> Benzoate + Ammonia (R05590, EC 3.5.1.4). Catalysed by amidase: BCAL0148, BCAM0538, BCAM0641, amiE, BCAM1544, BCAM1828.
  Trinitrotoluene <=> 4-Hydroxylamino-2,6-dinitrotoluene. Trinitrotoluene + 2 NADPH + 2 H+ <=> 4-Hydroxylamino-2,6-dinitrotoluene + 2 NADP+ + H2O (R08014, EC 1.-.-.-). Catalysed by nitroreductase / dihydropteridine reductase: BCAS0700; N-ethylmaleimide reductase: morB (BCAL1209), BCAM2607.
  Trinitrotoluene <=> 4-Hydroxylamino-2,6-dinitrotoluene. Trinitrotoluene + 2 NADH + 2 H+ <=> 4-Hydroxylamino-2,6-dinitrotoluene + 2 NAD+ + H2O (R08017, EC 1.-.-.-). Catalysed by nitroreductase / dihydropteridine reductase: BCAS0700; N-ethylmaleimide reductase: morB, BCAM2607.
  Trinitrotoluene <=> 2-Hydroxylamino-4,6-dinitrotoluene. Trinitrotoluene + 2 NADH + 2 H+ <=> 2-Hydroxylamino-4,6-dinitrotoluene + 2 NAD+ + H2O (R08042, EC 1.-.-.-). Catalysed by nitroreductase / dihydropteridine reductase: BCAS0700; N-ethylmaleimide reductase: morB, BCAM2607.
  2-Fluorobenzoate <=> 2-Fluorocyclohexadiene-cis,cis-1,2-diol-1-carboxylate. 2-Fluorobenzoate + NADH + H+ + Oxygen <=> 2-Fluorocyclohexadiene-cis,cis-1,2-diol-1-carboxylate + NAD+ (R08100, EC 1.14.12.10). Catalysed by benzoate/toluate 1,2-dioxygenase subunit alpha: benA; benzoate/toluate 1,2-dioxygenase subunit beta: benB; benzoate/toluate 1,2-dioxygenase reductase component: benC.
  2-Fluorobenzoate <=> 6-Fluorocyclohexadiene-cis,cis-1,2-diol-1-carboxylate. 2-Fluorobenzoate + NADH + H+ + Oxygen <=> 6-Fluorocyclohexadiene-cis,cis-1,2-diol-1-carboxylate + NAD+ (R08101, EC 1.14.12.10). Catalysed by benzoate/toluate 1,2-dioxygenase subunit alpha: benA; benzoate/toluate 1,2-dioxygenase subunit beta: benB; benzoate/toluate 1,2-dioxygenase reductase component: benC.
  3-Fluorocatechol <=> 2-Fluoro-cis,cis-muconate. 3-Fluorocatechol + Oxygen <=> 2-Fluoro-cis,cis-muconate (R08114, EC 1.13.11.1). Catalysed by catechol 1,2-dioxygenase: catA1, catA2.
  5-Fluoromuconolactone <=> 2-Maleylacetate. 5-Fluoromuconolactone + H2O <=> 2-Maleylacetate + Hydrofluoric acid (R08120, EC 3.1.1.45). Catalysed by carboxymethylenebutenolidase: BCAM0906.
  4-Fluorocatechol <=> 3-Fluoro-cis,cis-muconate. 4-Fluorocatechol + Oxygen <=> 3-Fluoro-cis,cis-muconate (R08115, EC 1.13.11.1). Catalysed by catechol 1,2-dioxygenase: catA1, catA2.
  3-Fluoro-cis,cis-muconate <=> 4-Fluoromuconolactone (R08116, EC 5.5.1.1). Catalysed by muconate cycloisomerase: catB1, catB2.
  4-Fluoromuconolactone <=> 2-Maleylacetate. 4-Fluoromuconolactone + H2O <=> 2-Maleylacetate + Hydrofluoric acid (R08121, EC 3.1.1.45). Catalysed by carboxymethylenebutenolidase: BCAM0906.
  3-Fluorobenzoate <=> 3-Fluorocyclohexadiene-cis,cis-1,2-diol-1-carboxylate. 3-Fluorobenzoate + NADH + Oxygen + H+ <=> 3-Fluorocyclohexadiene-cis,cis-1,2-diol-1-carboxylate + NAD+ (R08108, EC 1.14.12.10). Catalysed by benzoate/toluate 1,2-dioxygenase subunit alpha: benA; benzoate/toluate 1,2-dioxygenase subunit beta: benB; benzoate/toluate 1,2-dioxygenase reductase component: benC.
  3-Fluorobenzoate <=> 5-Fluorocyclohexadiene-cis,cis-1,2-diol-1-carboxylate. 3-Fluorobenzoate + NADH + H+ + Oxygen <=> 5-Fluorocyclohexadiene-cis,cis-1,2-diol-1-carboxylate + NAD+ (R08109, EC 1.14.12.10). Catalysed by benzoate/toluate 1,2-dioxygenase subunit alpha: benA; benzoate/toluate 1,2-dioxygenase subunit beta: benB; benzoate/toluate 1,2-dioxygenase reductase component: benC.
  4-Fluorobenzoate <=> 4-Fluorocyclohexadiene-cis,cis-1,2-diol-1-carboxylate. 4-Fluorobenzoate + NADH + H+ + Oxygen <=> 4-Fluorocyclohexadiene-cis,cis-1,2-diol-1-carboxylate + NAD+ (R08110, EC 1.14.12.10). Catalysed by benzoate/toluate 1,2-dioxygenase subunit alpha: benA; benzoate/toluate 1,2-dioxygenase subunit beta: benB; benzoate/toluate 1,2-dioxygenase reductase component: benC.
  L-Fucose <=> L-Fucono-1,5-lactone. L-Fucose + NAD+ <=> L-Fucono-1,5-lactone + NADH + H+ (R08926, EC 1.1.1.122). Catalysed by D-threo-aldose 1-dehydrogenase: BCAS0159.
  L-Fucono-1,5-lactone <=> L-Fuconate. L-Fucono-1,5-lactone + H2O <=> L-Fuconate (R10689, EC 3.1.1.120). Catalysed by L-fucono-1,5-lactonase: BCAM2279.
  L-Fuconate <=> 2-Dehydro-3-deoxy-L-fuconate. L-Fuconate <=> 2-Dehydro-3-deoxy-L-fuconate + H2O (R03688, EC 4.2.1.68). Catalysed by L-fuconate dehydratase: BCAM2284.
  2-Dehydro-3-deoxy-L-fuconate <=> 2,4-Diketo-3-deoxy-L-fuconate. 2-Dehydro-3-deoxy-L-fuconate + NAD+ <=> 2,4-Diketo-3-deoxy-L-fuconate + NADH + H+ (R10690, EC 1.1.1.434). Catalysed by 2-dehydro-3-deoxy-L-fuconate 4-dehydrogenase: BCAM2286.
  Tetrachlorocatechol <=> Tetrachloro-cis,cis-muconate. Tetrachlorocatechol + Oxygen <=> Tetrachloro-cis,cis-muconate (R09134, EC 1.13.11.1). Catalysed by catechol 1,2-dioxygenase: catA1, catA2.
  2,3,5-Trichlorodienelactone <=> 2,3,5-Trichloromaleylacetate. 2,3,5-Trichlorodienelactone + H2O <=> 2,3,5-Trichloromaleylacetate (R09136, EC 3.1.1.45). Catalysed by carboxymethylenebutenolidase: BCAM0906.
  2,3,5-Trichloromaleylacetate <=> 2,4-Dichloro-3-oxoadipate. 2,3,5-Trichloromaleylacetate + 2 NADH + 2 H+ <=> 2,4-Dichloro-3-oxoadipate + 2 NAD+ + Hydrochloric acid (R09137, EC 1.3.1.32). Catalysed by maleylacetate reductase: tftE, macA.
  2,3,5-Trichloromaleylacetate <=> 2,4-Dichloro-3-oxoadipate. 2,3,5-Trichloromaleylacetate + 2 NADPH + 2 H+ <=> 2,4-Dichloro-3-oxoadipate + 2 NADP+ + Hydrochloric acid (R09138, EC 1.3.1.32). Catalysed by maleylacetate reductase: tftE, macA.
  3-Chloro-2-methyldienelactone <=> 3-Chloro-2-methylmaleylacetate. 3-Chloro-2-methyldienelactone + H2O <=> 3-Chloro-2-methylmaleylacetate (R09220, EC 3.1.1.45). Catalysed by carboxymethylenebutenolidase: BCAM0906.
  2-Chloro-5-methyl-cis-dienelactone <=> 2-Chloro-5-methylmaleylacetate. 2-Chloro-5-methyl-cis-dienelactone + H2O <=> 2-Chloro-5-methylmaleylacetate (R09222, EC 3.1.1.45). Catalysed by carboxymethylenebutenolidase: BCAM0906.
  2-Chloro-5-methylmaleylacetate <=> 5-Methylmaleylacetate. 2-Chloro-5-methylmaleylacetate + NADH + H+ <=> 5-Methylmaleylacetate + NAD+ + Hydrochloric acid (R09223, EC 1.3.1.32). Catalysed by maleylacetate reductase: tftE, macA.
  5-Methylmaleylacetate <=> 2-Methyl-3-oxoadipate. 5-Methylmaleylacetate + NADH + H+ <=> 2-Methyl-3-oxoadipate + NAD+ (R09224, EC 1.3.1.32). Catalysed by maleylacetate reductase: tftE, macA.
  Ethanol <=> Acetaldehyde. Ethanol + Ubiquinone <=> Acetaldehyde + Ubiquinol (R09479, EC 1.1.5.5). Catalysed by alcohol dehydrogenase (quinone), cytochrome c subunit: BCAM1358, BCAM1541, BCAS0491.
  (R)-Lactate <=> Methylglyoxal. (R)-Lactate <=> Methylglyoxal + H2O (R09796, EC 4.2.1.130). Catalysed by D-lactate dehydratase / protein deglycase: hchA (BCAM0131).
  1D-chiro-Inositol <=> 1-Keto-D-chiro-inositol. 1D-chiro-Inositol + NAD+ <=> 1-Keto-D-chiro-inositol + NADH + H+ (R09951, EC 1.1.1.369). Catalysed by myo-inositol 2-dehydrogenase / D-chiro-inositol 1-dehydrogenase: BCAL0917, idh.
  1-Keto-D-chiro-inositol <=> 2,4,6/3,5-Pentahydroxycyclohexanone (R09952, EC 5.3.99.11). Catalysed by 2-keto-myo-inositol isomerase: BCAL0918.
  5-Androstene-3,17-dione <=> Androstenedione (R09955, EC 5.3.3.1). Catalysed by steroid Delta-isomerase: BCAM2743.
  Methanesulfonic acid <=> Sulfite. Methanesulfonic acid + Reduced FMN + Oxygen <=> FMN + Sulfite + H2O + Formaldehyde (R10206, EC 1.14.14.34, 1.14.14.5). Catalysed by FMN reductase: BCAM2415, msuE (BCAS0053); alkanesulfonate monooxygenase: ssuD (BCAL1619), BCAM0557, BCAM1391, BCAM1565.
  Furfural <=> 2-Furoate. Furfural + H2O + Oxygen <=> 2-Furoate + Hydrogen peroxide (R10212). Catalysed by 5-(hydroxymethyl)furfural/furfural oxidase: BCAL1185.
  5-Hydroxymethyl-2-furaldehyde <=> 2,5-Furandicarboxylate. 5-Hydroxymethyl-2-furaldehyde + 3 Oxygen + 2 H2O <=> 2,5-Furandicarboxylate + 3 Hydrogen peroxide (R10858, EC 1.1.3.47). Catalysed by 5-(hydroxymethyl)furfural/furfural oxidase: BCAL1185.
  beta-L-Fucopyranose <=> L-Fucono-1,5-lactone. beta-L-Fucopyranose + NADP+ <=> L-Fucono-1,5-lactone + NADPH + H+ (R13105, EC 1.1.1.435). Catalysed by L-fucose dehydrogenase: BCAM2283.
  3,24-Dioxocholest-4-en-26-oyl-CoA <=> 3-Oxochol-4-en-24-oyl-CoA. 3,24-Dioxocholest-4-en-26-oyl-CoA + CoA <=> 3-Oxochol-4-en-24-oyl-CoA + Propanoyl-CoA (R13467, EC 2.3.1.16). Catalysed by acetyl-CoA acyltransferase: BCAL1977, BCAM1623, BCAM1629, BCAL0886.
  3,22-Dioxochol-4-en-24-oyl-CoA <=> 3-Oxopregnene-20-carboxyl-CoA. 3,22-Dioxochol-4-en-24-oyl-CoA + CoA <=> 3-Oxopregnene-20-carboxyl-CoA + Acetyl-CoA (R13471, EC 2.3.1.16). Catalysed by acetyl-CoA acyltransferase: BCAL1977, BCAM1623, BCAM1629, BCAL0886.
  (2E)-3-[(3aS,4S,5R,7aS)-5-Hydroxy-7a-methyl-1-oxooctahydro-1H-inden-4-yl]prop-2-enoyl-CoA <=> 3-[(3aS,4S,5R,7aS)-5-Hydroxy-7a-methyl-1-oxooctahydro-1H-inden-4-yl]-3-hydroxypropanoyl-CoA. (2E)-3-[(3aS,4S,5R,7aS)-5-Hydroxy-7a-methyl-1-oxooctahydro-1H-inden-4-yl]prop-2-enoyl-CoA + H2O <=> 3-[(3aS,4S,5R,7aS)-5-Hydroxy-7a-methyl-1-oxooctahydro-1H-inden-4-yl]-3-hydroxypropanoyl-CoA (R13477, EC 4.2.1.-). Catalysed by enoyl-CoA hydratase: BCAM1624.
  3-[(3aS,4S,5R,7aS)-5-Hydroxy-7a-methyl-1-oxooctahydro-1H-inden-4-yl]-3-oxopropanoyl-CoA <=> (3aS,4S,5R,7aS)-5-Hydroxy-7a-methyl-1-oxooctahydro-1H-indene-4-carboxyl-CoA + Acetyl-CoA. 3-[(3aS,4S,5R,7aS)-5-Hydroxy-7a-methyl-1-oxooctahydro-1H-inden-4-yl]-3-oxopropanoyl-CoA + CoA <=> (3aS,4S,5R,7aS)-5-Hydroxy-7a-methyl-1-oxooctahydro-1H-indene-4-carboxyl-CoA + Acetyl-CoA (R13479, EC 2.3.1.16). Catalysed by acetyl-CoA acyltransferase: BCAL1977, BCAM1623, BCAM1629, BCAL0886.
  (3aS,4S,5R,7aS)-5-Hydroxy-7a-methyl-1-oxooctahydro-1H-indene-4-carboxyl-CoA <=> (7aS)-7a-Methyl-1,5-dioxo-2,3,5,6,7,7a-hexahydro-1H-indene-4-carboxyl-CoA (R13480). Catalysed by hydroxylacyl dehydrogenase: BCAM1625; acyl-CoA dehydrogenase: BCAM1633.
  (3R)-2-(2-carboxyethyl)-3-methyl-6-oxocyclohex-1-ene-1-carboxyl-CoA <=> 9-Carboxy-6-methyl-3,7-dioxononanoyl-CoA. (3R)-2-(2-carboxyethyl)-3-methyl-6-oxocyclohex-1-ene-1-carboxyl-CoA + H2O <=> 9-Carboxy-6-methyl-3,7-dioxononanoyl-CoA (R13482, EC 4.1.-.-). Catalysed by COCHEA-CoA hydrolase alpha subunit: BCAM1636; COCHEA-CoA hydrolase beta subunit: BCAM1635.
  9-Carboxy-6-methyl-3,7-dioxononanoyl-CoA <=> 7-Carboxy-4-methyl-5-oxoheptanoyl-CoA. 9-Carboxy-6-methyl-3,7-dioxononanoyl-CoA + CoA <=> 7-Carboxy-4-methyl-5-oxoheptanoyl-CoA + Acetyl-CoA (R13483, EC 2.3.1.16). Catalysed by acetyl-CoA acyltransferase: BCAL1977, BCAM1623, BCAM1629, BCAL0886.
  4-Nitrobenzoate <=> 4-Hydroxylaminobenzoate. 4-Nitrobenzoate + 2 NADPH + 2 H+ <=> 4-Hydroxylaminobenzoate + 2 NADP+ + H2O (R13557, EC 1.7.1.-). Catalysed by 4-nitrobenzoate reductase: BCAL0539.
  Guanidine <=> Carboxyguanidine. ATP + Guanidine + HCO3- <=> ADP + Orthophosphate + Carboxyguanidine (R13626, EC 6.3.4.26). Catalysed by urea/guanidine carboxylase: BCAS0272.
  Carboxyguanidine <=> Urea-1-carboxylate. Carboxyguanidine + H2O <=> Urea-1-carboxylate + Ammonia (R13628, EC 3.5.1.140). Catalysed by carboxyguanidine deiminase: BCAS0270; carboxyguanidine deiminase: BCAS0271.

Other genes on the map:
  BCAM2691: alpha-methylacyl-CoA racemase [K01796; EC 5.1.99.4]
  kduI (BCAM0154): 4-deoxy-L-threo-5-hexosulose-uronate ketol-isomerase [K01815; EC 5.3.1.17]
  BCAM2509: putative FucU/RbsD family transport protein [K02431; EC 5.1.3.29]
  fdx (BCAL2193): 2Fe-2S ferredoxin [K04755]
  BCAS0054: putative luciferase-like monooxygenase [K17228; EC 1.14.14.35]
  BCAM2793: putative feruloyl-CoA hydratase [K18383; EC 4.1.2.61]
  BCAM1627: acyl-CoA dehydrogenase [K28221; EC 1.3.99.-]
  BCAM1626: acyl-CoA dehydrogenase [K28222; EC 1.3.99.-]
  BCAM1628: short chain dehydrogenase [K28225; EC 1.1.-.-]
  BCAM1632: putative enoyl-CoA hydratase/isomerase [K28227; EC 4.1.-.-]
  BCAM1631: acyl-CoA dehydrogenase [K28230; EC 1.3.99.-]
  BCAM1630: acyl-CoA dehydrogenase [K28231; EC 1.3.99.-]
  BCAM1634: enoyl-CoA hydratase/isomerase [K28232; EC 4.2.1.-]

Modules complete in this genome:
  Pentose phosphate pathway (Pentose phosphate cycle) (M00004)
  Pentose phosphate pathway, oxidative phase, glucose-6P => ribulose-5P (M00006)
  Pentose phosphate pathway, non-oxidative phase, fructose-6P => ribose-5P (M00007)
  Entner-Doudoroff pathway, glucose-6P => glyceraldehyde-3P + pyruvate (M00008)
  Assimilatory sulfate reduction, sulfate => H2S (M00176)
  Homoprotocatechuate degradation, homoprotocatechuate => 2-oxohept-3-enedioate (M00533)
  Nicotinate degradation, nicotinate => fumarate (M00622)
  Anthranilate degradation, anthranilate => catechol (M00637)
  Catechol ortho-cleavage, catechol => 3-oxoadipate (M00568)
  Phosphate acetyltransferase-acetate kinase pathway, acetyl-CoA => acetate (M00579)
  CAM (Crassulacean acid metabolism), dark (M00168)
  Ectoine degradation, ectoine => aspartate (M00919)
  Methylcitrate cycle (M00982)
